Generated by homology with MetaCyc database (JunGeng/Microbiota-D3): superpathway of glyoxylate cycle and fatty acid degradation
Organism: Hoylesella buccalis ATCC 35310
4 reactions and 4 genes.

- (S)-malate ⇌ fumarate + H2O in the system. fumarase;fumarate hydratase;fumarase C;fumarase A;fumarase B (EC 4.2.1.2), encoded by WP_004348888.1.
- ETR-Quinones + succinate → ETR-Quinols + fumarate in the system. succinate dehydrogenase (quinone) (EC 1.3.5.1), encoded by WP_155813635.1.
- (S)-malate + NAD+ ⇌ NADH + oxaloacetate + H+ in the system. malate dehydrogenase;malate dehydrogenase (NAD-linked);malate dehydrogenase (NAD) (EC 1.1.1.37), encoded by NQ518_RS11795.
- ATP + oxaloacetate → ADP + CO2 + phosphoenolpyruvate in the system. phosphoenolpyruvate carboxykinase (ATP) (EC 4.1.1.49), encoded by WP_004347857.1.

Genes: WP_004348888.1, WP_155813635.1, WP_004347857.1, NQ518_RS11795